One subsystem of Lactobacillus plantarum 2165 (Tjmoutinho/Lactobacillus), a genome-scale metabolic model of Lactiplantibacillus plantarum 2165: 8 reactions and 7 genes.
The model file names no subsystems; reactions are grouped by the subsystem or pathway that their identifiers have in BiGG, VMH, KEGG or MetaCyc, so a group may be only a fragment of its pathway.

reaction | equation | compartment | EC | gene rule | PMID
ATP:thiamine diphosphotransferase | ATP + Thiamin ⇌ AMP + TPP + H+ | cytosol | 2.7.6.2 | 1385855_._3_._peg_._1703 | -
ATP:thiamin-phosphate phosphotransferase | ATP + H+ + Thiamine phosphate ⇌ ADP + TPP | cytosol | 2.7.4.16 | 1385855_._3_._peg_._1776 | -
Thiamin hydrolase | H2O + Thiamin → H+ + Toxopyrimidine + 4-Methyl-5--2-hydroxyethyl-thiazole | cytosol | 3.5.99.2 | 1385855_._3_._peg_._2785 | -
ATP:4-amino-5-hydroxymethyl-2-methylpyrimidine 5-phosphotransferase | ATP + Toxopyrimidine ⇌ ADP + H+ + 4-Amino-5-phosphomethyl-2-methylpyrimidine | cytosol | 2.7.1.49 | 1385855_._3_._peg_._651 | -
ATP:4-amino-2-methyl-5-phosphomethylpyrimidine phosphotransferase | ATP + H+ + 4-Amino-5-phosphomethyl-2-methylpyrimidine ⇌ ADP + 4-Amino-2-methyl-5-diphosphomethylpyrimidine | cytosol | 2.7.4.7 | 1385855_._3_._peg_._651 | -
2-methyl-4-amino-5-hydroxymethylpyrimidine-diphosphate:4-methyl-5-(2-phosphoethyl)-thiazole 2-methyl-4-aminopyridine-5-methenyltransferase | 4-Methyl-5--2-phosphoethyl-thiazole + 4-Amino-2-methyl-5-diphosphomethylpyrimidine ⇌ PPi + Thiamine phosphate | cytosol | 2.5.1.3 | 1385855_._3_._peg_._652 | -
ATP:4-methyl-5-(2-hydroxyethyl)-thiazole 2-phosphotransferase | ATP + 4-Methyl-5--2-hydroxyethyl-thiazole ⇌ ADP + H+ + 4-Methyl-5--2-phosphoethyl-thiazole | cytosol | 2.7.1.50 | 1385855_._3_._peg_._1167 | -
1-Deoxy-D-xylulose-5-phosphate pyruvate-lyase (carboxylating) | Pyruvate + H+ + Glyceraldehyde3-phosphate → CO2 + 1-deoxy-D-xylulose5-phosphate | cytosol | 2.2.1.7 | 1385855_._3_._peg_._933 | -

Genes: 1385855_._3_._peg_._652, 1385855_._3_._peg_._651, 1385855_._3_._peg_._1703, 1385855_._3_._peg_._2785, 1385855_._3_._peg_._933, 1385855_._3_._peg_._1167, 1385855_._3_._peg_._1776

Subsystem: Thiamine metabolism